Reactions with no subsystem in Levilactobacillus brevis
Subsystem of Lactobacillus brevis (jmcamza/biotech-strains-gems), a genome-scale metabolic model of Levilactobacillus brevis. It holds 12 reactions and 7 genes.

1. Alcohol dehydrogenase (ethanol, NADP) (ALCD2yi), EC 1.1.1.71
   Acetaldehyde + H+ + Nicotinamide adenine dinucleotide phosphate - reduced => Ethanol + Nicotinamide adenine dinucleotide phosphate  (cytosol)
   Genes: WP_065201012.1

2. LL-diaminopimelate aminotransferase (DAPNH4T), EC 2.6.1.83
   LL-2,6-Diaminoheptanedioate + 2-Oxoglutarate => L-Glutamate + H+ + H2O + 2,3,4,5-Tetrahydrodipicolinate  (cytosol)

3. Biomass reaction (Growth)
   0.000223 10-Formyltetrahydrofolate + 0.513689 L-Alanine + 0.000223 S-Adenosyl-L-methionine + 0.295792 L-Arginine + 0.241055 L-Asparagine + 0.241055 L-Aspartate + 54.1248 ATP + 0.005205 Calcium + 0.005205 Chloride + 0.000576 Coenzyme A + 0.0001 Co2+ + 0.133508 CTP + 0.000709 Cu2+ + 0.09158 L-Cysteine + 0.026166 DATP + 0.027017 DCTP + 0.027017 DGTP + 0.026166 DTTP + 0.000223 Flavin adenine dinucleotide oxidized + 0.006715 Fe2+ + 0.007808 Fe3+ + 0.26316 L-Glutamine + 0.26316 L-Glutamate + 0.612638 Glycine + 0.001 Glycerol teichoic acid n45 unlinked unsubstituted + 0.001 Glycerol teichoic acid n45 unlinked D ala substituted + 0.001 Glycerol teichoic acid n45 unlinked glucose substituted + 0.215096 GTP + 48.6015 H2O + 0.094738 L-Histidine + 0.290529 L-Isoleucine + 0.195193 Potassium + 0.450531 L-Leucine + 5e-05 Lipoteichoic acid n24 linked glucose substituted + 5e-05 Lipoteichoic acid n24 linked N acetyl D glucosamine + 5e-05 Lipoteichoic acid n24 linked D alanine substituted + 5e-05 Lipoteichoic acid n24 linked unsubstituted + 0.343161 L-Lysine + 0.153686 L-Methionine + 0.008675 Magnesium + 0.000223 5,10-Methylenetetrahydrofolate + 0.000691 Mn2+ + 0.0001 Menaquinol 8 + 0.001831 Nicotinamide adenine dinucleotide + 0.000447 Nicotinamide adenine dinucleotide phosphate + 0.01 Peptidoglycan subunit of Bacillus subtilis + 0.185265 L-Phenylalanine + 0.221055 L-Proline + 0.000223 Pyridoxal 5'-phosphate + 0.000223 Riboflavin + 0.215792 L-Serine + 0.004338 Sulfate + 0.000223 5,6,7,8-Tetrahydrofolate + 0.000223 Thiamine diphosphate + 0.253687 L-Threonine + 0.056843 L-Tryptophan + 0.137896 L-Tyrosine + 0.144104 UTP + 0.423162 L-Valine + 0.000341 Zinc => 53.95 ADP + 53.95 H+ + 53.9457 Phosphate + 0.773903 Diphosphate  (cytosol)

4. NAD(P)H-flavin oxidoreductase (FLDO), EC 1.5.1.39
   Reduced FMN + Nicotinamide adenine dinucleotide phosphate => FMN + H+ + Nicotinamide adenine dinucleotide phosphate - reduced  (cytosol)

5. Glutathione peroxidase (GTHPe_1)
   Oxidized glutathione + 2 H2O <=> 2 Reduced glutathione + Hydrogen peroxide  (extracellular space)
   Genes: WP_042520870.1

6. 3 hydroxyacyl CoA dehydrogenase  acetoacetyl CoA (HACD1_2)
   Acetoacetyl-CoA + H+ + Nicotinamide adenine dinucleotide - reduced <=> Nicotinamide adenine dinucleotide + S 3 Hydroxybutyryl CoA  (cytosol)
   Genes: WP_039104981.1

7. 3 hydroxyacyl CoA dehydratase  3 hydroxybutanoyl CoA (ECOAH1_2)
   S 3 Hydroxybutyryl CoA <=> Crotonoyl-CoA + H2O  (cytosol)

8. 2-hydroxyhepta-2,4-diene-1,7-dioate isomerase (HHDDI_1)
   2-Hydroxyhepta-2-4-dienedioate <=> 2-Oxohept-3-ene-1,7-dioate  (cytosol)

9. Hydroxymethylglutaryl CoA synthase (ir) (HMGCOASi), EC 2.3.3.10
   Acetoacetyl-CoA + Acetyl-CoA + H2O => Coenzyme A + H+ + Hydroxymethylglutaryl CoA C27H39N7O20P3S  (cytosol)
   Genes: WP_065201786.1

10. Hydroxymethylglutaryl CoA reductase (ir) (HMGCOARi), EC 1.1.1.34
   2 H+ + 2 Nicotinamide adenine dinucleotide phosphate - reduced + Hydroxymethylglutaryl CoA C27H39N7O20P3S => Coenzyme A + 2 Nicotinamide adenine dinucleotide phosphate + R Mevalonate  (cytosol)
   Genes: WP_039107173.1

11. Nicotinate phosphoribosyltransferase (NCTPPRT)
   Nicotinate D-ribonucleotide + Diphosphate <=> H+ + Nicotinate + 5-Phospho-alpha-D-ribose 1-diphosphate  (cytosol)
   Genes: DQN51_RS02910

12. Phosphoglycerate mutase (PGM_1), EC 5.4.2.12
   3-Phospho-D-glycerate <=> D-Glycerate 2-phosphate  (cytosol)
   Genes: WP_024855496.1